Cardiolipin Biosynthesis CL(i-13:0/i-22:0/i-13:0/a-15:0) (SMP0060308, PW061258)

Organism: Homo sapiens
Category: Disease

Summary:
Cardiolipin (CL) is an important component of the inner mitochondrial membrane where it constitutes about 20% of the total lipid composition. It is essential for the optimal function of numerous enzymes that are involved in mitochondrial energy metabolism. (Wikipedia) Cardiolipin biosynthesis occurs mainly in the mitochondria, but there also exists an alternative synthesis route for CDP-diacylglycerol that takes place in the endoplasmic reticulum. This second route may supplement this pathway. All membrane-localized enzymes are coloured dark green in the image. First, dihydroxyacetone phosphate (or glycerone phosphate) from glycolysis is used by the cytosolic enzyme glycerol-3-phosphate dehydrogenase [NAD(+)] to synthesize sn-glycerol 3-phosphate. Second, the mitochondrial outer membrane enzyme glycerol-3-phosphate acyltransferase esterifies an acyl-group to the sn-1 position of sn-glycerol 3-phosphate to form 1-acyl-sn-glycerol 3-phosphate (lysophosphatidic acid or LPA). Third, the enzyme 1-acyl-sn-glycerol-3-phosphate acyltransferase converts LPA into phosphatidic acid (PA or 1,2-diacyl-sn-glycerol 3-phosphate) by esterifying an acyl-group to the sn-2 position of the glycerol backbone. PA is then transferred to the inner mitochondrial membrane to continue cardiolipin synthesis. Fourth, magnesium-dependent phosphatidate cytidylyltransferase catalyzes the conversion of PA into CDP-diacylglycerol. Fifth, CDP-diacylglycerol--glycerol-3-phosphate 3-phosphatidyltransferase synthesizes phosphatidylglycerophosphate (PGP). Sixth, phosphatidylglycerophosphatase and protein-tyrosine phosphatase dephosphorylates PGP to form phosphatidylglycerol (PG). Last, cardiolipin synthase catalyzes the synthesis of cardiolipin by transferring a phosphatidyl group from a second CDP-diacylglycerol to PG. It requires a divalent metal cation cofactor. Newly synthesized cardiolipins undergo remodeling, a process carried out by the enzyme tafazzin. A mutated tafazzin gene disrupts this post-synthetic remodeling and causes Barth syndrome (BTHS), an X-linked human disease (PMID: 16973164). BTHS patients seem to lack acyl specificity and consequently, many potential cardiolipin species can exist (PMID: 16226238).

Proteins:
Phosphatidate cytidylyltransferase 2 (CDS2, O95674); Cardiolipin synthase (CRLS1, Q9UJA2); CDP-diacylglycerol--glycerol-3-phosphate 3-phosphatidyltransferase, mitochondrial (PGS1, Q32NB8); Glycerol-3-phosphate acyltransferase 1, mitochondrial (GPAM, Q9HCL2); Glycerol-3-phosphate dehydrogenase [NAD(+)], cytoplasmic (GPD1, P21695); Phosphatidylglycerophosphatase and protein-tyrosine phosphatase 1 (PTPMT1, Q8WUK0); 1-acyl-sn-glycerol-3-phosphate acyltransferase epsilon (AGPAT5, Q9NUQ2)

Metabolites:
CDP-DG(i-13:0/a-15:0); CDP-DG(i-13:0/i-22:0); CL(i-13:0/i-22:0/i-13:0/a-15:0); Coenzyme A; Cytidine monophosphate; Cytidine triphosphate; Dihydroxyacetone phosphate; Glycerol 3-phosphate; Hydrogen Ion; Isodocosanoyl-CoA; Isotridecanoyl-CoA; LPA(i-13:0/0:0); NAD; NADH; PA(i-13:0/i-22:0); PG(i-13:0/i-22:0); PGP(i-13:0/i-22:0); Phosphate; Pyrophosphate; Water

Reactions:
1. NADH + Dihydroxyacetone phosphate + Hydrogen Ion => NAD + Glycerol 3-phosphate; enzyme: Glycerol-3-phosphate dehydrogenase [NAD(+)], cytoplasmic (GPD1)
2. Isotridecanoyl-CoA + Glycerol 3-phosphate => Coenzyme A + LPA(i-13:0/0:0); enzyme: Glycerol-3-phosphate acyltransferase 1, mitochondrial (GPAM)
3. LPA(i-13:0/0:0) + Isodocosanoyl-CoA => Coenzyme A + PA(i-13:0/i-22:0); enzyme: 1-acyl-sn-glycerol-3-phosphate acyltransferase epsilon (AGPAT5)
4. Cytidine triphosphate + PA(i-13:0/i-22:0) => CDP-DG(i-13:0/i-22:0) + Pyrophosphate; enzyme: Phosphatidate cytidylyltransferase 2 (CDS2); EC 2.7.7.41
5. CDP-DG(i-13:0/i-22:0) + Glycerol 3-phosphate => Cytidine monophosphate + PGP(i-13:0/i-22:0); enzyme: CDP-diacylglycerol--glycerol-3-phosphate 3-phosphatidyltransferase, mitochondrial (PGS1); EC 2.7.8.5
6. Water + PGP(i-13:0/i-22:0) => PG(i-13:0/i-22:0) + Phosphate; enzyme: Phosphatidylglycerophosphatase and protein-tyrosine phosphatase 1 (PTPMT1)
7. PG(i-13:0/i-22:0) + CDP-DG(i-13:0/a-15:0) => CL(i-13:0/i-22:0/i-13:0/a-15:0) + Cytidine monophosphate; enzyme: Cardiolipin synthase (CRLS1)

Linked pathways:
Glycolysis via Dihydroxyacetone phosphate

References:
PMID 16678169, PMID 21173190, PMID 22409430, PMID 18238778, PMID 16460752, PMID 24549054, PMID 7772607, PMID 14702039, PMID 17974005